One subsystem of Gut microbiome atlas model msp_1458, a genome-scale metabolic model of [Christensenellaceae] bacterium Phil10 (metagenomic species pangenome msp_1458): 5 reactions.
The model file names no subsystems; reactions are grouped by the subsystem or pathway that their identifiers have in BiGG, VMH, KEGG or MetaCyc, so a group may be only a fragment of its pathway.

1. UTP:alpha-D-glucose-1-phosphate uridylyltransferase, EC 2.7.7.9
   UTP + Glucose-1-phosphate <-> PPi + UDP-glucose  (cytosol)

2. 2-Dehydro-3-deoxy-D-gluconate:NAD+ 5-oxidoreductase, EC 1.1.1.125, 1.1.1.127
   NADH + H+ + 2,5-Diketo-3-deoxy-D-gluconate -> NAD + 2-keto-3-deoxygluconate  (cytosol)

3. ATP:D-xylulose 5-phosphotransferase, EC 2.7.1.17
   ATP + D-Lyxulose -> ADP + D-Xylulose5-phosphate  (cytosol)

4. rxn05122, EC 3.2.1.67
   H2O + Digalacturonate -> 2 D-Galacturonate  (cytosol)

5. beta-D-Glucuronoside glucuronosohydrolase, EC 3.2.1.31
   H2O + Glucuronide -> Alcohol + Glucuronate  (cytosol)

Subsystem: Pentose and glucuronate interconversions